A KEGG organism pathway
Organism: Flavobacterium sp. CFS9 (Prokaryotes > Bacteria > Bacteroidota > Flavobacterium)
The steps and any description are KEGG's general ones. This genome's genes are matched to them by orthology.
Only part of this genome's gene assignments is listed here. (part 3 of 3)

## Further reactions
* 2-Oxoglutarate <=> L-Glutamate. 2 L-Glutamate + NADP+ <=> L-Glutamine + 2-Oxoglutarate + NADPH + H+ (R00114, EC 1.4.1.13). Catalysed by glutamate synthase (NADPH) small chain: CFS9_27700.
* Acetate <=> Acetyl adenylate. ATP + Acetate <=> Diphosphate + Acetyl adenylate (R00316, EC 6.2.1.1). Catalysed by acetyl-CoA synthetase: acs.
* Acetyl adenylate <=> Acetyl-CoA. Acetyl adenylate + CoA <=> AMP + Acetyl-CoA (R00236, EC 6.2.1.1). Catalysed by acetyl-CoA synthetase: acs.
* Acetaldehyde <=> Acetate. Acetaldehyde + NAD+ + H2O <=> Acetate + NADH + H+ (R00710, EC 1.2.1.3). Catalysed by aldehyde dehydrogenase (NAD+): CFS9_02090.
* Pyruvate <=> Acetyl-CoA. Pyruvate + CoA + NAD+ <=> Acetyl-CoA + CO2 + NADH + H+ (R00209, EC 1.2.1.104). Catalysed by pyruvate dehydrogenase E1 component subunit alpha: pdhA (CFS9_21050); dihydrolipoyl dehydrogenase: lpdA_1, lpdA_2.
* Phosphoenolpyruvate <=> Pyruvate. Nucleoside triphosphate + Pyruvate <=> NDP + Phosphoenolpyruvate (R02320, EC 2.7.1.40). Catalysed by pyruvate kinase: pyk.
* 2-Oxoglutarate <=> Succinyl-CoA. 2-Oxoglutarate + CoA + NAD+ <=> Succinyl-CoA + CO2 + NADH + H+ (R08549, EC 1.2.1.105). Catalysed by dihydrolipoyl dehydrogenase: lpdA_1, lpdA_2.
* (S)-Methylmalonate semialdehyde <=> Methylmalonate. (S)-Methylmalonate semialdehyde + NAD+ + H2O <=> Methylmalonate + NADH + H+ (R03869, EC 1.2.1.3). Catalysed by aldehyde dehydrogenase (NAD+): CFS9_02090.
* L-Phenylalanine <=> 2-Phenylacetamide. L-Phenylalanine + Oxygen <=> 2-Phenylacetamide + CO2 (R00698, EC 1.11.1.21). Catalysed by catalase-peroxidase: katG (CFS9_29230).
* Mandelonitrile <=> Prunasin. Prunasin + H2O <=> Mandelonitrile + D-Glucose (R02558, EC 3.2.1.21). Catalysed by beta-glucosidase: bglX_1 (CFS9_21200), bglX_2 (CFS9_32490), CFS9_33710.
* Prunasin <=> Amygdalin. Prunasin + D-Glucose <=> Amygdalin + H2O (R02985, EC 3.2.1.21). Catalysed by beta-glucosidase: bglX_1, bglX_2, CFS9_33710.
* Quercetin <=> Isoquercitrin. Isoquercitrin + H2O <=> Quercetin + beta-D-Glucose (R13065, EC 3.2.1.21). Catalysed by beta-glucosidase: bglX_1, bglX_2, CFS9_33710.
* 4-Coumaryl alcohol <=> p-Hydroxyphenyl lignin (R04007, EC 1.11.1.21). Catalysed by catalase-peroxidase: katG.
* Coniferyl alcohol <=> Guaiacyl lignin (R02596, EC 1.11.1.21). Catalysed by catalase-peroxidase: katG.
* Sinapyl alcohol <=> Syringyl lignin (R03919, EC 1.11.1.21). Catalysed by catalase-peroxidase: katG.
* Itaconate <=> Itaconyl-CoA. ATP + Itaconate + CoA <=> ADP + Orthophosphate + Itaconyl-CoA (R02404, EC 6.2.1.5). Catalysed by succinyl-CoA synthetase alpha subunit: sucD; succinyl-CoA synthetase beta subunit: sucC.
* GTP <=> Guanosine 3'-diphosphate 5'-triphosphate. ATP + GTP <=> AMP + Guanosine 3'-diphosphate 5'-triphosphate (R00429, EC 2.7.6.5). Catalysed by GTP diphosphokinase / guanosine-3',5'-bis(diphosphate) 3'-diphosphatase: CFS9_28330.
* Guanosine 3',5'-bis(diphosphate) <=> GDP. Guanosine 3',5'-bis(diphosphate) + H2O <=> GDP + Diphosphate (R00336, EC 3.1.7.2). Catalysed by GTP diphosphokinase / guanosine-3',5'-bis(diphosphate) 3'-diphosphatase: CFS9_28330.
* GDP <=> GTP. GTP + Pyruvate <=> GDP + Phosphoenolpyruvate (R00430, EC 2.7.1.40). Catalysed by pyruvate kinase: pyk.
* Guanine <=> GMP. GMP + Diphosphate <=> Guanine + 5-Phospho-alpha-D-ribose 1-diphosphate (R01229, EC 2.4.2.8). Catalysed by hypoxanthine phosphoribosyltransferase: hpt (CFS9_10300).
* Xanthine <=> Xanthosine 5'-phosphate. Xanthosine 5'-phosphate + Diphosphate <=> Xanthine + 5-Phospho-alpha-D-ribose 1-diphosphate (R02142, EC 2.4.2.8). Catalysed by hypoxanthine phosphoribosyltransferase: hpt.
* Xanthosine 5'-phosphate <=> Xanthosine. Xanthosine 5'-phosphate + H2O <=> Xanthosine + Orthophosphate (R02719, EC 3.1.3.5). Catalysed by 5'/3'-nucleotidase: surE.
* Xanthosine <=> Xanthine. Xanthosine + Orthophosphate <=> Xanthine + alpha-D-Ribose 1-phosphate (R02297, EC 2.4.2.1). Catalysed by purine-nucleoside phosphorylase: deoD.
* Deoxyguanosine <=> dGMP. dGMP + H2O <=> Deoxyguanosine + Orthophosphate (R01968, EC 3.1.3.5). Catalysed by 5'/3'-nucleotidase: surE.
* Deoxyguanosine <=> Guanine. Deoxyguanosine + Orthophosphate <=> Guanine + 2-Deoxy-D-ribose 1-phosphate (R01969, EC 2.4.2.1). Catalysed by purine-nucleoside phosphorylase: deoD.
* Tetrahydrofolate <=> 10-Formyltetrahydrofolate. 10-Formyltetrahydrofolate + H2O <=> Formate + Tetrahydrofolate (R00944, EC 3.5.1.10). Catalysed by formyltetrahydrofolate deformylase: purU (CFS9_29240).
* Adenosine <=> Adenine. Adenosine + Orthophosphate <=> Adenine + alpha-D-Ribose 1-phosphate (R01561, EC 2.4.2.1). Catalysed by purine-nucleoside phosphorylase: deoD.
* dATP <=> dADP. dATP + Pyruvate <=> dADP + Phosphoenolpyruvate (R01138, EC 2.7.1.40). Catalysed by pyruvate kinase: pyk.
* dAMP <=> Deoxyadenosine. dAMP + H2O <=> Deoxyadenosine + Orthophosphate (R02088, EC 3.1.3.5). Catalysed by 5'/3'-nucleotidase: surE.
* Deoxyadenosine <=> Adenine. Deoxyadenosine + Orthophosphate <=> Adenine + 2-Deoxy-D-ribose 1-phosphate (R02557, EC 2.4.2.1). Catalysed by purine-nucleoside phosphorylase: deoD.
* Hypoxanthine <=> Deoxyinosine. Deoxyinosine + Orthophosphate <=> Hypoxanthine + 2-Deoxy-D-ribose 1-phosphate (R02748, EC 2.4.2.1). Catalysed by purine-nucleoside phosphorylase: deoD.
* IMP <=> Hypoxanthine. IMP + Diphosphate <=> Hypoxanthine + 5-Phospho-alpha-D-ribose 1-diphosphate (R01132, EC 2.4.2.8). Catalysed by hypoxanthine phosphoribosyltransferase: hpt.
* 3-Methyl-2-oxobutanoic acid <=> L-Valine. L-Valine + H2O + NAD+ <=> 3-Methyl-2-oxobutanoic acid + Ammonia + NADH + H+ (R01434, EC 1.4.1.9). Catalysed by leucine dehydrogenase: CFS9_28120.
* (S)-3-Methyl-2-oxopentanoic acid <=> L-Isoleucine. L-Isoleucine + NAD+ + H2O <=> (S)-3-Methyl-2-oxopentanoic acid + Ammonia + NADH + H+ (R02196, EC 1.4.1.9). Catalysed by leucine dehydrogenase: CFS9_28120.
* CMP <=> Cytidine. CMP + H2O <=> Cytidine + Orthophosphate (R00511, EC 3.1.3.5). Catalysed by 5'/3'-nucleotidase: surE.
* Cytidine <=> Uridine. Cytidine + H2O <=> Uridine + Ammonia (R01878, EC 3.5.4.5). Catalysed by cytidine deaminase: cdd (CFS9_21060).
* CMP <=> Cytidine. ATP + Cytidine <=> ADP + CMP (R00513, EC 2.7.1.48). Catalysed by uridine kinase: udk (CFS9_06460).
* CMP <=> Cytidine. UTP + Cytidine <=> UDP + CMP (R00516). Catalysed by uridine kinase: udk.
* CMP <=> Cytidine. GTP + Cytidine <=> GDP + CMP (R00517, EC 2.7.1.48). Catalysed by uridine kinase: udk.
* CMP <=> Cytidine. dATP + Cytidine <=> dADP + CMP (R01548). Catalysed by uridine kinase: udk.
* CMP <=> Cytidine. dGTP + Cytidine <=> dGDP + CMP (R02091). Catalysed by uridine kinase: udk.
* CMP <=> Cytidine. dCTP + Cytidine <=> dCDP + CMP (R02371). Catalysed by uridine kinase: udk.
* CMP <=> Cytidine. dUTP + Cytidine <=> dUDP + CMP (R02372). Catalysed by uridine kinase: udk.
* CDP <=> CMP. ATP + CMP <=> ADP + CDP (R00512, EC 2.7.4.25). Catalysed by CMP/dCMP kinase: cmk (CFS9_38470).
* Uroporphyrinogen I <=> Coproporphyrinogen I. Uroporphyrinogen I <=> Coproporphyrinogen I + 4 CO2 (R04972, EC 4.1.1.37). Catalysed by uroporphyrinogen decarboxylase: hemE.
* Heme <=> Heme O. Heme + H2O + trans,trans-Farnesyl diphosphate <=> Heme O + Diphosphate (R07411, EC 2.5.1.141). Catalysed by heme o synthase: cyoE (CFS9_22230).
* Hydroxyproline <=> L-1-Pyrroline-3-hydroxy-5-carboxylate. Hydroxyproline + NAD+ <=> L-1-Pyrroline-3-hydroxy-5-carboxylate + NADH + H+ (R03291, EC 1.5.1.2). Catalysed by pyrroline-5-carboxylate reductase: proC.
* Hydroxyproline <=> L-1-Pyrroline-3-hydroxy-5-carboxylate. Hydroxyproline + NADP+ <=> L-1-Pyrroline-3-hydroxy-5-carboxylate + NADPH + H+ (R03293, EC 1.5.1.2). Catalysed by pyrroline-5-carboxylate reductase: proC.
* alpha-D-Ribose 1-phosphate <=> D-Ribose 5-phosphate (R01057, EC 5.4.2.2). Catalysed by phosphoglucomutase: CFS9_07460.
* UMP <=> Uridine. UMP + H2O <=> Uridine + Orthophosphate (R00963, EC 3.1.3.5). Catalysed by 5'/3'-nucleotidase: surE.
* UMP <=> Uracil. UMP + Diphosphate <=> Uracil + 5-Phospho-alpha-D-ribose 1-diphosphate (R00966, EC 2.4.2.9). Catalysed by uracil phosphoribosyltransferase: upp (CFS9_16290).
* UMP <=> Uridine. UTP + Uridine <=> UDP + UMP (R00967). Catalysed by uridine kinase: udk.
* UMP <=> Uridine. GTP + Uridine <=> GDP + UMP (R00968, EC 2.7.1.48). Catalysed by uridine kinase: udk.
* UMP <=> Uridine. ITP + Uridine <=> IDP + UMP (R00970). Catalysed by uridine kinase: udk.
* UMP <=> Uridine. dGTP + Uridine <=> dGDP + UMP (R01880). Catalysed by uridine kinase: udk.
* UMP <=> Uridine. dTTP + Uridine <=> dTDP + UMP (R02097). Catalysed by uridine kinase: udk.
* UMP <=> Uridine. dCTP + Uridine <=> dCDP + UMP (R02327). Catalysed by uridine kinase: udk.
* UMP <=> Uridine. dUTP + Uridine <=> dUDP + UMP (R02332). Catalysed by uridine kinase: udk.
* UDP-N-acetylmuramoyl-L-alanyl-gamma-D-glutamyl-meso-2,6-diaminopimelate <=> UDP-N-acetylmuramoyl-L-alanyl-D-glutamyl-6-carboxy-L-lysyl-D-alanyl-D-alanine. ATP + UDP-N-acetylmuramoyl-L-alanyl-gamma-D-glutamyl-meso-2,6-diaminopimelate + D-Alanyl-D-alanine <=> ADP + Orthophosphate + UDP-N-acetylmuramoyl-L-alanyl-D-glutamyl-6-carboxy-L-lysyl-D-alanyl-D-alanine (R04617, EC 6.3.2.10). Catalysed by UDP-N-acetylmuramoyl-tripeptide--D-alanyl-D-alanine ligase: CFS9_21100.
* Undecaprenyl-diphospho-N-acetylmuramoyl-L-alanyl-D-glutamyl-meso-2,6-diaminopimeloyl-D-alanyl-D-alanine <=> Undecaprenyl-diphospho-N-acetylmuramoyl-(N-acetylglucosamine)-L-alanyl-D-glutamyl-meso-2,6-diaminopimeloyl-D-alanyl-D-alanine. Undecaprenyl-diphospho-N-acetylmuramoyl-L-alanyl-D-glutamyl-meso-2,6-diaminopimeloyl-D-alanyl-D-alanine + UDP-N-acetyl-alpha-D-glucosamine <=> Undecaprenyl-diphospho-N-acetylmuramoyl-(N-acetylglucosamine)-L-alanyl-D-glutamyl-meso-2,6-diaminopimeloyl-D-alanyl-D-alanine + UDP (R05032, EC 2.4.1.227). Catalysed by UDP-N-acetylglucosamine--N-acetylmuramyl-(pentapeptide) pyrophosphoryl-undecaprenol N-acetylglucosamine transferase: murG (CFS9_23780).
* alpha,alpha-Trehalose <=> D-Glucose. alpha,alpha-Trehalose + H2O <=> 2 D-Glucose (R00010, EC 3.2.1.28). Catalysed by alpha,alpha-trehalase: CFS9_18100.
* Cellobiose <=> D-Glucose. Cellobiose + H2O <=> 2 D-Glucose (R00306, EC 3.2.1.21). Catalysed by beta-glucosidase: bglX_1, bglX_2, CFS9_33710.
* Cellodextrin <=> Cellobiose. Cellodextrin + (n-2) H2O <=> (n-2) D-Glucose + Cellobiose (R02887, EC 3.2.1.21). Catalysed by beta-glucosidase: bglX_1, bglX_2, CFS9_33710.
* beta-D-Glucoside <=> D-Glucose. beta-D-Glucoside + H2O <=> D-Glucose + ROH (R03527, EC 3.2.1.21). Catalysed by beta-glucosidase: bglX_1, bglX_2, CFS9_33710.
* D-Glucuronolactone <=> D-Glucarate. D-Glucuronolactone + NAD+ + 2 H2O <=> D-Glucarate + NADH + H+ (R02957, EC 1.2.1.3). Catalysed by aldehyde dehydrogenase (NAD+): CFS9_02090.
* Indolepyruvate <=> Indole-3-acetaldehyde. Indolepyruvate <=> Indole-3-acetaldehyde + CO2 (R01974, EC 4.1.1.74). Catalysed by indolepyruvate decarboxylase: CFS9_24910.
* Indole-3-acetaldehyde <=> Indole-3-acetate. Indole-3-acetaldehyde + NAD+ + H2O <=> Indole-3-acetate + NADH + H+ (R02678, EC 1.2.1.3). Catalysed by aldehyde dehydrogenase (NAD+): CFS9_02090.
* L-Formylkynurenine <=> Formylanthranilate. L-Formylkynurenine + H2O <=> Formylanthranilate + L-Alanine (R03936, EC 3.7.1.3). Catalysed by kynureninase: kynU.
* Anthranilate <=> L-Kynurenine. L-Kynurenine + H2O <=> Anthranilate + L-Alanine (R00987, EC 3.7.1.3). Catalysed by kynureninase: kynU.
* 3-Hydroxyanthranilate <=> Cinnavalininate. 2 3-Hydroxyanthranilate + 4 Oxygen <=> Cinnavalininate + 2 Superoxide + 2 Hydrogen peroxide + 2 H+ (R02670, EC 1.11.1.21). Catalysed by catalase-peroxidase: katG.
* Nicotinate D-ribonucleotide <=> Nicotinate. Nicotinate D-ribonucleotide + Diphosphate + ADP + Orthophosphate <=> Nicotinate + 5-Phospho-alpha-D-ribose 1-diphosphate + ATP + H2O + H+ (R01724, EC 6.3.4.21). Catalysed by nicotinate phosphoribosyltransferase: pncB (CFS9_30790).
* Nicotinate D-ribonucleotide <=> Nicotinate D-ribonucleoside. Nicotinate D-ribonucleotide + H2O <=> Nicotinate D-ribonucleoside + Orthophosphate (R03346, EC 3.1.3.5). Catalysed by 5'/3'-nucleotidase: surE.
* Nicotinate D-ribonucleoside <=> Nicotinate. Nicotinate D-ribonucleoside + Orthophosphate <=> Nicotinate + alpha-D-Ribose 1-phosphate + H+ (R02295, EC 2.4.2.1). Catalysed by purine-nucleoside phosphorylase: deoD.
* dGDP <=> dGTP. dGTP + Pyruvate <=> dGDP + Phosphoenolpyruvate (R01858, EC 2.7.1.40). Catalysed by pyruvate kinase: pyk.
* dCDP <=> dCMP. ATP + dCMP <=> ADP + dCDP (R01665, EC 2.7.4.25). Catalysed by CMP/dCMP kinase: cmk.
* 4-Methyl-2-oxopentanoate <=> L-Leucine. L-Leucine + H2O + NAD+ <=> 4-Methyl-2-oxopentanoate + Ammonia + NADH + H+ (R01088, EC 1.4.1.9). Catalysed by leucine dehydrogenase: CFS9_28120.
* Indole <=> L-Tryptophan. L-Serine + Indole <=> L-Tryptophan + H2O (R00674, EC 4.2.1.20). Catalysed by tryptophan synthase alpha chain: trpA.
* Pyridoxal phosphate <=> Pyridoxamine phosphate. Pyridoxamine phosphate + H2O + Oxygen <=> Pyridoxal phosphate + Ammonia + Hydrogen peroxide (R00277, EC 1.4.3.5). Catalysed by pyridoxamine 5'-phosphate oxidase: pdxH.
* Thymidine <=> dTMP. dTMP + H2O <=> Thymidine + Orthophosphate (R01569, EC 3.1.3.5). Catalysed by 5'/3'-nucleotidase: surE.
* 7,8-Diaminononanoate <=> 8-Amino-7-(carboxyamino)nonanoate. 7,8-Diaminononanoate + CO2 <=> 8-Amino-7-(carboxyamino)nonanoate (R12933, EC 6.3.3.3). Catalysed by dethiobiotin synthetase: bioD.
* O-Acetyl-L-serine <=> S-Sulfo-L-cysteine. O-Acetyl-L-serine + Thiosulfate <=> S-Sulfo-L-cysteine + Acetate (R03132, EC 2.5.1.144). Catalysed by S-sulfo-L-cysteine synthase (O-acetyl-L-serine-dependent): cysM (CFS9_31000).
* Naringenin <=> Naringenin 7-O-beta-D-glucoside. Naringenin 7-O-beta-D-glucoside + H2O <=> Naringenin + beta-D-Glucose (R13081, EC 3.2.1.21). Catalysed by beta-glucosidase: bglX_1, bglX_2, CFS9_33710.
* (S)-4-Hydroxymandelonitrile <=> Dhurrin. Dhurrin + H2O <=> (S)-4-Hydroxymandelonitrile + beta-D-Glucose (R10035, EC 3.2.1.21). Catalysed by beta-glucosidase: bglX_1, bglX_2, CFS9_33710.
* Propanoate <=> Propanoyl-CoA. ATP + Propanoate + CoA <=> AMP + Diphosphate + Propanoyl-CoA (R00925, EC 6.2.1.1). Catalysed by acetyl-CoA synthetase: acs.
* D-Tagatose 6-phosphate <=> D-Tagatose 1,6-bisphosphate. D-Tagatose 6-phosphate + ATP <=> D-Tagatose 1,6-bisphosphate + ADP (R03236, EC 2.7.1.11). Catalysed by 6-phosphofructokinase 1: pfkA.
* D-Tagatose 6-phosphate <=> D-Tagatose 1,6-bisphosphate. CTP + D-Tagatose 6-phosphate <=> CDP + D-Tagatose 1,6-bisphosphate (R03237, EC 2.7.1.11). Catalysed by 6-phosphofructokinase 1: pfkA.
* D-Tagatose 6-phosphate <=> D-Tagatose 1,6-bisphosphate. UTP + D-Tagatose 6-phosphate <=> UDP + D-Tagatose 1,6-bisphosphate (R03238, EC 2.7.1.11). Catalysed by 6-phosphofructokinase 1: pfkA.
* D-Tagatose 6-phosphate <=> D-Tagatose 1,6-bisphosphate. ITP + D-Tagatose 6-phosphate <=> IDP + D-Tagatose 1,6-bisphosphate (R03239, EC 2.7.1.11). Catalysed by 6-phosphofructokinase 1: pfkA.
* N-Carbamoylputrescine <=> Putrescine. N-Carbamoylputrescine + H2O <=> Putrescine + CO2 + Ammonia (R01152, EC 3.5.1.53). Catalysed by N-carbamoylputrescine amidase: CFS9_33510.
* 4-Aminobutyraldehyde <=> 4-Aminobutanoate. 4-Aminobutyraldehyde + NADP+ + H2O <=> 4-Aminobutanoate + NADPH + H+ (R01986, EC 1.2.1.3). Catalysed by aldehyde dehydrogenase (NAD+): CFS9_02090.
* 4-Aminobutyraldehyde <=> 4-Aminobutanoate. 4-Aminobutyraldehyde + NAD+ + H2O <=> 4-Aminobutanoate + NADH + H+ (R02549, EC 1.2.1.3). Catalysed by aldehyde dehydrogenase (NAD+): CFS9_02090.
* Putrescine <=> N-Acetylputrescine. Acetyl-CoA + Putrescine <=> CoA + N-Acetylputrescine (R01154, EC 2.3.1.57). Catalysed by diamine N-acetyltransferase: CFS9_06530.
* 3'-Phosphoadenylyl sulfate <=> Adenylyl sulfate. 3'-Phosphoadenylyl sulfate + H2O <=> Adenylyl sulfate + Orthophosphate (R00508, EC 3.1.3.7). Catalysed by bifunctional oligoribonuclease and PAP phosphatase NrnA: CFS9_29680.
* sn-Glycerol 3-phosphate <=> Glycerol. ATP + Glycerol <=> ADP + sn-Glycerol 3-phosphate (R00847, EC 2.7.1.30). Catalysed by glycerol kinase: glpK (CFS9_04700).
* N-Acetyl-D-glucosamine 6-phosphate <=> N-Acetylmuramic acid 6-phosphate. (R)-Lactate + N-Acetyl-D-glucosamine 6-phosphate <=> N-Acetylmuramic acid 6-phosphate + H2O (R08555, EC 4.2.1.126). Catalysed by N-acetylmuramic acid 6-phosphate etherase: murQ_1 (CFS9_26980), murQ_2 (CFS9_30880).
* D-Glucose 6-phosphate <=> D-Fructose 6-phosphate (R00771, EC 5.3.1.9). Catalysed by glucose-6-phosphate isomerase: pgi.
* Glutathione <=> Cys-Gly. Glutathione + H2O <=> Cys-Gly + L-Glutamate (R00494, EC 3.4.19.13). Catalysed by gamma-glutamyltranspeptidase / glutathione hydrolase: ggt (CFS9_00390).
* Cys-Gly <=> Glycine + L-Cysteine. Cys-Gly + H2O <=> L-Cysteine + Glycine (R00899, EC 3.4.13.-). Catalysed by dipeptidase D: CFS9_30180.
* Glutathione <=> (5-L-Glutamyl)-L-amino acid. Glutathione + L-Amino acid <=> Cys-Gly + (5-L-Glutamyl)-L-amino acid (R01262, EC 2.3.2.2). Catalysed by gamma-glutamyltranspeptidase / glutathione hydrolase: ggt.
* R-S-Glutathione <=> R-S-Cysteinylglycine. R-S-Glutathione + H2O <=> R-S-Cysteinylglycine + L-Glutamate (R03916, EC 2.3.2.2). Catalysed by gamma-glutamyltranspeptidase / glutathione hydrolase: ggt.
* R-S-Cysteinylglycine <=> S-Substituted L-cysteine. R-S-Cysteinylglycine + H2O <=> S-Substituted L-cysteine + Glycine (R04951, EC 3.4.13.-). Catalysed by dipeptidase D: CFS9_30180.
* L-Asparagine <=> L-Aspartate. ATP + L-Aspartate + L-Glutamine + H2O <=> AMP + Diphosphate + L-Asparagine + L-Glutamate (R00578, EC 6.3.5.4). Catalysed by asparagine synthase (glutamine-hydrolysing): asnB_1 (CFS9_28680), asnB_2 (CFS9_28690).
* Deoxycytidine <=> dCMP. dCMP + H2O <=> Deoxycytidine + Orthophosphate (R01664, EC 3.1.3.5). Catalysed by 5'/3'-nucleotidase: surE.
* Pyridoxal <=> Pyridoxamine. Pyridoxamine + H2O + Oxygen <=> Pyridoxal + Ammonia + Hydrogen peroxide (R01710, EC 1.4.3.5). Catalysed by pyridoxamine 5'-phosphate oxidase: pdxH.
* Pyridoxal <=> Pyridoxine. Pyridoxine + Oxygen <=> Pyridoxal + Hydrogen peroxide (R01711, EC 1.4.3.5). Catalysed by pyridoxamine 5'-phosphate oxidase: pdxH.
* Imidazole-4-acetaldehyde <=> Imidazole-4-acetate. Imidazole-4-acetaldehyde + NAD+ + H2O <=> Imidazole-4-acetate + NADH + H+ (R04065, EC 1.2.1.3). Catalysed by aldehyde dehydrogenase (NAD+): CFS9_02090.
* Nicotinamide-beta-riboside <=> Nicotinamide. Nicotinamide-beta-riboside + Orthophosphate <=> Nicotinamide + alpha-D-Ribose 1-phosphate (R02294, EC 2.4.2.1). Catalysed by purine-nucleoside phosphorylase: deoD.
* Nicotinamide-beta-riboside <=> Nicotinamide D-ribonucleotide. Nicotinamide D-ribonucleotide + H2O <=> Nicotinamide-beta-riboside + Orthophosphate (R02323, EC 3.1.3.5). Catalysed by 5'/3'-nucleotidase: surE.
* Nicotinamide D-ribonucleotide <=> NAD+. ATP + Nicotinamide D-ribonucleotide <=> Diphosphate + NAD+ (R00137, EC 2.7.7.18). Catalysed by nicotinate-nucleotide adenylyltransferase: nadD.
* Nicotinamide D-ribonucleotide <=> Nicotinamide. Nicotinamide D-ribonucleotide + Diphosphate <=> Nicotinamide + 5-Phospho-alpha-D-ribose 1-diphosphate (R01271, EC 2.4.2.12). Catalysed by nicotinamide phosphoribosyltransferase: CFS9_13680.
* Deoxycytidine <=> Deoxyuridine. Deoxycytidine + H2O <=> Deoxyuridine + Ammonia (R02485, EC 3.5.4.5). Catalysed by cytidine deaminase: cdd.
* Deoxyuridine <=> dUMP. dUMP + H2O <=> Deoxyuridine + Orthophosphate (R02102, EC 3.1.3.5). Catalysed by 5'/3'-nucleotidase: surE.
* Deoxyuridine <=> Uracil. Deoxyuridine + Orthophosphate <=> Uracil + 2-Deoxy-D-ribose 1-phosphate (R02484, EC 2.4.2.1). Catalysed by purine-nucleoside phosphorylase: deoD.
* beta-D-Fructose 6-phosphate <=> alpha-D-Glucose 6-phosphate. alpha-D-Glucose 6-phosphate <=> beta-D-Fructose 6-phosphate (R02740, EC 5.3.1.9). Catalysed by glucose-6-phosphate isomerase: pgi.
* UDP-N-acetylmuramoyl-L-alanine <=> UDP-N-acetylmuramoyl-L-alanyl-D-glutamate. ATP + UDP-N-acetylmuramoyl-L-alanine + D-Glutamate <=> ADP + Orthophosphate + UDP-N-acetylmuramoyl-L-alanyl-D-glutamate (R02783, EC 6.3.2.9). Catalysed by UDP-N-acetylmuramoylalanine--D-glutamate ligase: murD (CFS9_23760).
* UDP-N-acetylmuramoyl-L-alanyl-gamma-D-glutamyl-L-lysine <=> UDPMurNAc(oyl-L-Ala-D-gamma-Glu-L-Lys-D-Ala-D-Ala). ATP + UDP-N-acetylmuramoyl-L-alanyl-gamma-D-glutamyl-L-lysine + D-Alanyl-D-alanine <=> ADP + Orthophosphate + UDPMurNAc(oyl-L-Ala-D-gamma-Glu-L-Lys-D-Ala-D-Ala) (R04573, EC 6.3.2.10). Catalysed by UDP-N-acetylmuramoyl-tripeptide--D-alanyl-D-alanine ligase: CFS9_21100.
* MurAc(oyl-L-Ala-D-gamma-Glu-L-Lys-D-Ala-D-Ala)-diphospho-undecaprenol <=> Undecaprenyl-diphospho-N-acetylmuramoyl-(N-acetylglucosamine)-L-alanyl-gamma-D-glutamyl-L-lysyl-D-alanyl-D-alanine. MurAc(oyl-L-Ala-D-gamma-Glu-L-Lys-D-Ala-D-Ala)-diphospho-undecaprenol + UDP-N-acetyl-alpha-D-glucosamine <=> Undecaprenyl-diphospho-N-acetylmuramoyl-(N-acetylglucosamine)-L-alanyl-gamma-D-glutamyl-L-lysyl-D-alanyl-D-alanine + UDP (R05662, EC 2.4.1.227). Catalysed by UDP-N-acetylglucosamine--N-acetylmuramyl-(pentapeptide) pyrophosphoryl-undecaprenol N-acetylglucosamine transferase: murG.
* 4-Trimethylammoniobutanal <=> 4-Trimethylammoniobutanoate. 4-Trimethylammoniobutanal + NAD+ + H2O <=> 4-Trimethylammoniobutanoate + NADH + H+ (R03283, EC 1.2.1.3). Catalysed by aldehyde dehydrogenase (NAD+): CFS9_02090.
* 3'-AMP <=> Adenosine. 3'-AMP + H2O <=> Adenosine + Orthophosphate (R01562, EC 3.1.3.6). Catalysed by 5'/3'-nucleotidase: surE.
* 3'-UMP <=> Uridine. 3'-UMP + H2O <=> Uridine + Orthophosphate (R01877, EC 3.1.3.6). Catalysed by 5'/3'-nucleotidase: surE.
* Carbamate <=> Carbamoyl phosphate. ATP + Carbamate <=> ADP + Carbamoyl phosphate (R01395, EC 6.3.5.5). Catalysed by carbamoyl-phosphate synthase large subunit: carB; carbamoyl-phosphate synthase small subunit: carA.
* D-Allose 6-phosphate <=> D-Allulose 6-phosphate (R09030, EC 5.3.1.6). Catalysed by ribose 5-phosphate isomerase B: rpiB.
* 3'-CMP <=> Cytidine. 3'-CMP + H2O <=> Cytidine + Orthophosphate (R02370, EC 3.1.3.6). Catalysed by 5'/3'-nucleotidase: surE.
* 5-Hydroxyindoleacetaldehyde <=> 5-Hydroxyindoleacetate. 5-Hydroxyindoleacetaldehyde + NAD+ + H2O <=> 5-Hydroxyindoleacetate + H+ + NADH (R04903, EC 1.2.1.3). Catalysed by aldehyde dehydrogenase (NAD+): CFS9_02090.
* Guanosine 3'-phosphate <=> Guanosine. Guanosine 3'-phosphate + H2O <=> Guanosine + Orthophosphate (R02148, EC 3.1.3.6). Catalysed by 5'/3'-nucleotidase: surE.
* trans-3-Chloroacrylic acid <=> trans-3-Chloroallyl aldehyde. trans-3-Chloroallyl aldehyde + H2O <=> trans-3-Chloroacrylic acid + 2 H+ (R05237, EC 1.2.1.3). Catalysed by aldehyde dehydrogenase (NAD+): CFS9_02090.
* cis-3-Chloroacrylic acid <=> cis-3-Chloroallyl aldehyde. cis-3-Chloroallyl aldehyde + H2O <=> cis-3-Chloroacrylic acid + 2 H+ (R05238, EC 1.2.1.3). Catalysed by aldehyde dehydrogenase (NAD+): CFS9_02090.
* Chloroacetic acid <=> Chloroacetaldehyde. Chloroacetaldehyde + NAD+ + H2O <=> Chloroacetic acid + NADH + H+ (R05286, EC 1.2.1.3). Catalysed by aldehyde dehydrogenase (NAD+): CFS9_02090.
* Linamarin <=> Acetone cyanohydrin. Linamarin + H2O <=> Acetone cyanohydrin + beta-D-Glucose (R10040, EC 3.2.1.21). Catalysed by beta-glucosidase: bglX_1, bglX_2, CFS9_33710.
* (S)-2-Aminobutanoate <=> 2-Oxobutanoate. (S)-2-Aminobutanoate + 2-Oxoglutarate <=> 2-Oxobutanoate + L-Glutamate (R10991, EC 2.6.1.42). Catalysed by branched-chain amino acid aminotransferase: CFS9_07720.
* Daidzin <=> Daidzein. Daidzin + H2O <=> Daidzein + beta-D-Glucose (R13051, EC 3.2.1.21). Catalysed by beta-glucosidase: bglX_1, bglX_2, CFS9_33710.
* Acyl-[acyl-carrier protein] + Malonyl-[acyl-carrier protein] <=> 3-Oxoacyl-[acyl-carrier protein] + CO2 + Acyl-carrier protein (R02768, EC 2.3.1.179). Catalysed by 3-oxoacyl-[acyl-carrier-protein] synthase II: fabF.

## Other genes on the map
* atpE (CFS9_16420): F-type H+-transporting ATPase subunit c [K02110]
* atpA (CFS9_16450): F-type H+/Na+-transporting ATPase subunit alpha [K02111; EC 7.1.2.2, 7.2.2.1]
* atpD (CFS9_14200): F-type H+/Na+-transporting ATPase subunit beta [K02112; EC 7.1.2.2, 7.2.2.1]
* atpH (CFS9_16440): F-type H+-transporting ATPase subunit delta [K02113]
* atpC (CFS9_14190): F-type H+-transporting ATPase subunit epsilon [K02114]
* atpG (CFS9_16460): F-type H+-transporting ATPase subunit gamma [K02115]
* CFS9_22260: cytochrome C oxidase subunit IV family protein [K02277; EC 7.1.1.9]
* pbpC (CFS9_20790): penicillin-binding protein 1C [K05367; EC 2.4.99.28]
* mrdA (CFS9_20000): penicillin-binding protein 2 [K05515; EC 3.4.16.4]

This pathway is Metabolic pathways - Flavobacterium sp. CFS9.
KEGG pathway flq01100

## Modules complete in this genome
* Lysine biosynthesis, DAP aminotransferase pathway, aspartate => lysine (M00527)
* Tryptophan biosynthesis, chorismate => tryptophan (M00023)
* Histidine biosynthesis, PRPP => histidine (M00026)
* De novo purine biosynthesis, PRPP + glutamine => IMP (M00048)
* Adenine ribonucleotide biosynthesis, IMP => ADP,ATP (M00049)
* CMP-KDO biosynthesis, ribulose-5P => CMP-KDO (M00063)
* NADH:quinone oxidoreductase, prokaryotes (M00144)
* Citrate cycle, second carbon oxidation, 2-oxoglutarate => oxaloacetate (M00011)
* Glyoxylate cycle (M00012)
* Gluconeogenesis, oxaloacetate => fructose-6P (M00003)
* Glycolysis (Embden-Meyerhof pathway), glucose => pyruvate (M00001)
* Pentose phosphate pathway, non-oxidative phase, fructose-6P => ribose-5P (M00007)
* Coenzyme A biosynthesis, pantothenate => CoA (M00120)
* Isoleucine biosynthesis, pyruvate => 2-oxobutanoate (M00535)
* Cytochrome c oxidase, prokaryotes (M00155)
* Isoleucine biosynthesis, threonine => 2-oxobutanoate => isoleucine (M00570)
* F-type ATPase, prokaryotes and chloroplasts (M00157)
* Phosphate acetyltransferase-acetate kinase pathway, acetyl-CoA => acetate (M00579)
* Leucine biosynthesis, 2-oxoisovalerate => 2-oxoisocaproate (M00432)
* Fatty acid biosynthesis, elongation (M00083)
* Glycogen biosynthesis, glucose-1P => glycogen/starch (M00854)
* Lipoic acid biosynthesis, plants and bacteria, octanoyl-ACP => dihydrolipoyl-E2/H (M00881)
* UDP-Galf biosynthesis, UDP-Glc => UDP-Galf (M01004)
* GDP-Man biosynthesis, Fru-6P => GDP-Man (M01000)
